A KEGG organism pathway
Organism: Bacillus sp. Man122 (Prokaryotes > Bacteria > Bacilli > Bacillus)
Genes are placed on KEGG's reference pathway by orthology. The organism may not use every step.
Only part of this genome's gene assignments is listed here.

Interactions and regulation (reference wiring, genes placed by orthology):
* bla inhibits beta-Lactam antibiotics.
* beta-Lactam antibiotics inhibits bmrA.
* beta-Lactam antibiotics indirectly activates oppA/oppD/oppF.
* oppA/oppD/oppF indirectly activates nagZ.

Genes:
* nagZ (MAK48_01055): beta-N-acetylhexosaminidase [K01207; EC 3.2.1.52]
* oppF (MAK48_06215): oligopeptide transport system ATP-binding protein [K10823]
* oppA (MAK48_06195): oligopeptide transport system substrate-binding protein [K15580]
* oppD (MAK48_06210): oligopeptide transport system ATP-binding protein [K15583]
* bla (MAK48_10385): beta-lactamase class A [K17836; EC 3.5.2.6]
* bmrA (MAK48_17965): ATP-binding cassette, subfamily B, bacterial AbcA/BmrA [K18104; EC 7.6.2.2]

This pathway is beta-Lactam resistance - Bacillus sp. Man122.
KEGG pathway bacm01501
Class: Human Diseases > Drug resistance: antimicrobial
